Peroxisome - Pseudomonas sp. DY-1
KEGG pathway psdy04146
Organism: Pseudomonas sp. DY-1 (Prokaryotes > Bacteria > other Gammaproteobacteria > Pseudomonas)
Derived from the reference map by orthology, which does not show that the pathway is active here.
Only part of this genome's gene assignments is listed here.
Class: Cellular Processes > Transport and catabolism

## Genes
  D6Z43_25270: superoxide dismutase [Fe] [K04564; EC 1.15.1.1]
